Histidine metabolism in Geobacter sulfurreducens PCA
Subsystem of Geobacter sulfurreducens PCA (Dengtongchu/Genome-metabolic-model), a genome-scale metabolic model of Geobacter sulfurreducens PCA. It holds 10 reactions and 13 genes.
The model file names no subsystems; reactions are grouped by the subsystem or pathway that their identifiers have in BiGG, VMH, KEGG or MetaCyc, so a group may be only a fragment of its pathway.

- ATP + Alpha-D-Ribose 5-phosphate <=> AMP + H+ + 5-Phospho-alpha-D-ribose 1-diphosphate in the cytosol. Phosphoribosylpyrophosphate synthetase (EC 2.7.6.1), encoded by AAR33459_1 or AAR33991_1.
- ATP + 5-Phospho-alpha-D-ribose 1-diphosphate => Diphosphate + 1-(5-Phosphoribosyl)-ATP in the cytosol. ATP phosphoribosyltransferase (EC 2.4.2.17), encoded by AAR34904_1 or AAR36492_1.
- H2O + 1-(5-Phosphoribosyl)-ATP => H+ + Diphosphate + 1-(5-Phosphoribosyl)-AMP in the cytosol. Phosphoribosyl-ATP pyrophosphatase (EC 3.6.1.31), encoded by AAR34905_1 or AAR36485_1.
- H2O + 1-(5-Phosphoribosyl)-AMP => 1-(5-Phosphoribosyl)-5-[(5-phosphoribosylamino)methylideneamino]imidazole-4-carboxamide in the cytosol. Phosphoribosyl-AMP cyclohydrolase (EC 3.5.4.19), encoded by AAR34905_1.
- 1-(5-Phosphoribosyl)-5-[(5-phosphoribosylamino)methylideneamino]imidazole-4-carboxamide <=> 5-[(5-phospho-1-deoxyribulos-1-ylamino)methylideneamino]-1-(5-phosphoribosyl)imidazole-4-carboxamide in the cytosol. 1-(5-phosphoribosyl)-5-[(5-phosphoribosylamino)methylideneamino)imidazole-4-carboxamide isomerase (EC 5.3.1.16), encoded by AAR36487_1.
- L-Glutamine + 5-[(5-phospho-1-deoxyribulos-1-ylamino)methylideneamino]-1-(5-phosphoribosyl)imidazole-4-carboxamide => 5-Amino-1-(5-Phospho-D-ribosyl)imidazole-4-carboxamide + D-erythro-1-(Imidazol-4-yl)glycerol 3-phosphate + L-Glutamate + H+ in the cytosol. Imidazole-glycerol-3-phosphate synthase (EC 2.4.2.-, 4.1.3.-), encoded by AAR36486_1 and AAR36488_1.
- D-erythro-1-(Imidazol-4-yl)glycerol 3-phosphate => H2O + 3-(Imidazol-4-yl)-2-oxopropyl phosphate in the cytosol. Imidazoleglycerol-phosphate dehydratase (EC 4.2.1.19), encoded by AAR36489_1.
- L-Glutamate + 3-(Imidazol-4-yl)-2-oxopropyl phosphate => 2-Oxoglutarate + L-Histidinol phosphate in the cytosol. Histidinol-phosphate transaminase (EC 2.6.1.9), encoded by AAR36490_1.
- H2O + L-Histidinol phosphate => L-Histidinol + Phosphate in the cytosol. Histidinol-phosphatase (EC 3.1.3.15), encoded by AAR34269_1.
- H2O + L-Histidinol + 2 NAD+ => 3 H+ + L-Histidine + 2 NADH in the cytosol. Histidinol dehydrogenase (EC 1.1.1.23), encoded by AAR36491_1.